De Novo Triacylglycerol Biosynthesis TG(16:1(9Z)/22:2(13Z,16Z)/22:6(4Z,7Z,10Z,13Z,16Z,19Z)) (SMP0065773, PW066783)

Organism: Mus musculus
Category: Metabolite Pathway / Metabolic
Propagated by homology from SMP0021512

Description:
A triglyceride (TG, triacylglycerol, TAG, or triacylglyceride) is an ester derived from glycerol and three fatty acids. Triglycerides are the main constituents of body fat in humans and other animals, as well as vegetable fat. They are also present in the blood to enable the bidirectional transference of adipose fat and blood glucose from the liver, and are a major component of human skin oils (Wikipedia). De novo biosynthesis of triglycerides is also known as the phosphatidic acid pathway, and it is mainly associated with the liver and adipose tissue. All membrane-localized enzymes are coloured dark green in the image. First, dihydroxyacetone phosphate (or glycerone phosphate) from glycolysis is used by the cytosolic enzyme glycerol-3-phosphate dehydrogenase [NAD(+)] to synthesize sn-glycerol 3-phosphate. Second, the mitochondrial outer membrane enzyme glycerol-3-phosphate acyltransferase esterifies an acyl-group to the sn-1 position of sn-glycerol 3-phosphate to form 1-acyl-sn-glycerol 3-phosphate (lysophosphatidic acid or LPA). The next three steps are localized to the endoplasmic reticulum membrane. The enzyme 1-acyl-sn-glycerol-3-phosphate acyltransferase converts LPA into phosphatidic acid (1,2-diacyl-sn-glycerol 3-phosphate) by esterifying an acyl-group to the sn-2 position of the glycerol backbone. Next, magnesium-dependent phosphatidate phosphatase catalyzes the conversion of phosphatidic acid into diacylglycerol. Last, the enzyme diacylglycerol O-acyltransferase synthesizes triacylglycerol from diacylglycerol and a fatty acyl-CoA.

Proteins:
Diacylglycerol O-acyltransferase 1 (Dgat1, Q9Z2A7); Glycerol-3-phosphate acyltransferase 1, mitochondrial (Gpam, Q61586); Phosphatidate phosphatase LPIN1 (Lpin1, Q91ZP3); 1-acyl-sn-glycerol-3-phosphate acyltransferase beta (Agpat2, Q8K3K7); Glycerol-3-phosphate dehydrogenase [NAD(+)], cytoplasmic (Gpd1, P13707)

Metabolites:
Coenzyme A; DG(16:1(9Z)/22:2(13Z,16Z)/0:0); Dihydroxyacetone phosphate; Docosadienoyl-CoA; Docosahexaenoyl-CoA; Glycerol 3-phosphate; Hydrogen Ion; LPA(16:1(9Z)/0:0); NAD; NADH; PA(16:1(9Z)/22:2(13Z,16Z)); Palmitoleyl-CoA; Phosphate; TG(16:1(9Z)/22:2(13Z,16Z)/22:6(4Z,7Z,10Z,13Z,16Z,19Z)); Water

Steps:
1. NADH + Dihydroxyacetone phosphate + Hydrogen Ion => NAD + Glycerol 3-phosphate; catalyst: Glycerol-3-phosphate dehydrogenase [NAD(+)], cytoplasmic (Gpd1)
2. Palmitoleyl-CoA + Glycerol 3-phosphate => Coenzyme A + LPA(16:1(9Z)/0:0); catalyst: Glycerol-3-phosphate acyltransferase 1, mitochondrial (Gpam)
3. Transport: LPA(16:1(9Z)/0:0) [Mitochondrial Outer Membrane] => LPA(16:1(9Z)/0:0) [Endoplasmic Reticulum Membrane]
4. LPA(16:1(9Z)/0:0) + Docosadienoyl-CoA => Coenzyme A + PA(16:1(9Z)/22:2(13Z,16Z)); catalyst: 1-acyl-sn-glycerol-3-phosphate acyltransferase beta (Agpat2)
5. Water + PA(16:1(9Z)/22:2(13Z,16Z)) => DG(16:1(9Z)/22:2(13Z,16Z)/0:0) + Phosphate; catalyst: Phosphatidate phosphatase LPIN1 (Lpin1)
6. Docosahexaenoyl-CoA + DG(16:1(9Z)/22:2(13Z,16Z)/0:0) => Coenzyme A + TG(16:1(9Z)/22:2(13Z,16Z)/22:6(4Z,7Z,10Z,13Z,16Z,19Z)); catalyst: Diacylglycerol O-acyltransferase 1 (Dgat1)

Linked pathways:
Glycolysis via Dihydroxyacetone phosphate

References:
PMID 8944226, PMID 3027100, PMID 3755721, PMID 3015943, PMID 11792863, PMID 11138012, PMID 16141072